One subsystem of SciMM904wyr1 (JBEI/jqmm), a genome-scale metabolic model of Saccharomyces cerevisiae S288C: 7 reactions and 16 genes.

reaction | equation | compartment | EC | gene rule | PMID
Dolichol kinase | CTP + Dolichol => CDP + Dolichol phosphate + H+ | cytosol | 2.7.1.108 | SEC59 [YMR013C] | -
Dolichyl phosphate D mannosyltransferase | Dolichol phosphate [cytosol] + GDP-D-mannose [cytosol] => GDP [cytosol] + Dolichyl phosphate D-mannose [endoplasmic reticulum] | several | - | DPM1 [YPR183W] | -
Dolichyl phosphate mannose  protein mannosyltransferase  endoplasmic reticular | Dolichyl phosphate D-mannose => Dolichol phosphate + H+ + Mannan | endoplasmic reticulum | - | (PMT1 [YDL095W] and PMT2 [YAL023C]) or PMT3 [YOR321W] or PMT4 [YJR143C] or PMT5 [YDL093W] or PMT6 [YGR199W] | -
Glycolipid 1 3 alpha D mannosyltransferase  Golgi apparatus | GDP-D-mannose + beta-D-Mannosyldiacetylchitobiosyldiphosphodolichol => GDP + H+ + alpha-D-mannosyl-beta-D-mannosyl-diacylchitobiosyldiphosphodolichol | Golgi apparatus | 2.4.1.132 | - | -
Glycolipid 1 6 alpha D mannosyltransferase  Golgi apparatus | GDP-D-mannose + alpha-D-mannosyl-beta-D-mannosyl-diacylchitobiosyldiphosphodolichol => GDP + H+ + (alpha-D-mannosyl)2-beta-D-mannosyl-diacetylchitobiosyldiphosphodolichol | Golgi apparatus | - | - | -
Glycolipid 1 2 alpha D mannosyltransferase  Golgi apparatus | GDP-D-mannose + (alpha-D-mannosyl)2-beta-D-mannosyl-diacetylchitobiosyldiphosphodolichol => GDP + H+ + (alpha-D-mannosyl)3-beta-D-mannosyl-diacetylchitodiphosphodolichol | Golgi apparatus | 2.4.1.131 | KRE2 [YDR483W] or KTR1 [YOR099W] or KTR2 [YKR061W] or KTR3 [YBR205W] or KTR4 [YBR199W] or KTR5 [YNL029C] or KTR6 [YPL053C] or YUR1 [YJL139C] | -
Glycolipid 1 2 alpha D mannosyltransferase  Golgi apparatus | GDP-D-mannose + (alpha-D-mannosyl)3-beta-D-mannosyl-diacetylchitodiphosphodolichol => GDP + H+ + (alpha-D-Mannosyl)4-beta-D-mannosyl-diacetylchitobiosyldiphosphodolichol | Golgi apparatus | 2.4.1.131 | KRE2 [YDR483W] or KTR1 [YOR099W] or KTR2 [YKR061W] or KTR3 [YBR205W] or KTR4 [YBR199W] or KTR5 [YNL029C] or KTR6 [YPL053C] or YUR1 [YJL139C] | -

Subsystem: Glycoprotein Metabolism